AGORA2 Clostridium butyricum E4 str BoNT E BL5262: Purine catabolism
Organism: Clostridium butyricum E4 str BoNT E BL5262
11 reactions and 11 genes.

1. 5aizc decarboxylase (5AIZCDC), EC 4.1.1.21
   5-amino-1-(5-phospho-D-ribosyl)imidazole-4-carboxylate + H+ -> 5-amino-1-(5-phospho-D-ribosyl)imidazole + CO2  (cytosol)
   Genes: g.2662.peg.2527

2. Adenosine Deaminase (ADA), EC 3.5.4.4
   Adenosine + H2O + H+ -> Inosine + Ammonium  (cytosol)
   Genes: g.2662.peg.3581

3. Purine-Nucleoside Phosphorylase (Inosine) (PUNP5), EC 2.4.2.1, 2.4.2.15
   Inosine + phosphate <-> Hypoxanthine + alpha-D-Ribose 1-phosphate  (cytosol)
   Genes: g.2662.peg.117 or g.2662.peg.428 or g.2662.peg.886

4. Purine-Nucleoside Phosphorylase (Deoxyinosine) (PUNP6), EC 2.4.2.1, 2.4.2.4
   Deoxyinosine + phosphate <-> 2-Deoxy-D-ribose 1-phosphate + Hypoxanthine  (cytosol)
   Genes: g.2662.peg.117 or g.2662.peg.428 or g.2662.peg.886

5. Purine-Nucleoside Phosphorylase (Deoxyadenosine) (PUNP2), EC 2.4.2.1
   2-deoxyadenosine + phosphate <-> 2-Deoxy-D-ribose 1-phosphate + Adenine  (cytosol)
   Genes: g.2662.peg.117 or g.2662.peg.428 or g.2662.peg.886

6. Purine-Nucleoside Phosphorylase (Deoxyguanosine) (PUNP4), EC 2.4.2.1, 2.4.2.4
   Deoxyguanosine + phosphate <-> 2-Deoxy-D-ribose 1-phosphate + Guanine  (cytosol)
   Genes: g.2662.peg.117 or g.2662.peg.428 or g.2662.peg.886

7. Guanine Deaminase (GUAD), EC 3.5.4.3
   Guanine + H2O + H+ -> Ammonium + Xanthine  (cytosol)
   Genes: g.2662.peg.776

8. xanthine phosphoribosyltransferase (XPPT), EC 2.4.2.22, 2.4.2.8
   5-Phospho-alpha-D-ribose 1-diphosphate + Xanthine -> Diphosphate + Xanthosine 5-phosphate  (cytosol)
   Genes: 632245.3.2484.peg

9. Xanthine:NAD+ Oxidoreductase (r0502), EC 1.17.1.4
   H2O + NAD+ + Xanthine -> H+ + NADH + Urate  (cytosol)
   Genes: unknown gene and (g.2662.peg.55 or g.2662.peg.434) and g.2662.peg.296

10. Purine-Nucleoside Phosphorylase (Guanosine) (PUNP3), EC 2.4.2.1, 2.4.2.15
   Guanosine + phosphate <-> Guanine + alpha-D-Ribose 1-phosphate  (cytosol)
   Genes: g.2662.peg.117 or g.2662.peg.428 or g.2662.peg.886

11. 5-Nucleotidase (IMP) (NTD11), EC 3.1.3.5, 3.1.3.99
   H2O + IMP -> Inosine + phosphate  (cytosol)
   Genes: g.2662.peg.3391

Genes: g.2662.peg.2527, g.2662.peg.3581, g.2662.peg.776, g.2662.peg.3391, g.2662.peg.117, g.2662.peg.428, g.2662.peg.886, 632245.3.2484.peg, g.2662.peg.55, g.2662.peg.434, g.2662.peg.296